521097.5 (emmamglass/Bacterial_Pathogens_GENRE_Database): Sphingolipid metabolism
Organism: Capnocytophaga ochracea DSM 7271
5 reactions and 12 genes.
The model file names no subsystems; reactions are grouped by the subsystem or pathway that their identifiers have in BiGG, VMH, KEGG or MetaCyc, so a group may be only a fragment of its pathway.
Gene identifiers with a prefix, such as spib:G8759_28460, appear to be sequence matches in KEGG and can belong to other species.

reaction | equation | compartment | EC | gene rule | PMID
Sulfatide sulfohydrolase | Sulfatide + H2O <-> Sulfate + H+ + Cerebroside | cytosol | 3.1.6.1, 3.1.6.8 | spib:G8759_28460 or ttf:THTE_0881 or btho:Btheta7330_04967 | -
Acylneuraminyl hydrolase | Cerebroside + 5-acetamido-3,5-dideoxy-D-glycero-beta-D-galacto-non-2-ulopyranosonate <-> GM4 + H2O | cytosol | 3.2.1.18 | coc:Coch_0016 | -
R06099 | LacCer + H2O <-> alpha-D-Galactose + Glucocerebroside | cytosol | 3.2.1.23 | coc:Coch_1011 or coc:Coch_1807 or coc:Coch_1016 or coc:Coch_0590 or coc:Coch_0195 or alus:STSP2_02529 | -
D-Glucosyl-N-acylsphingosine glucohydrolase | H2O + Glucocerebroside <-> Ceramide + ALPHA-D-GLUCOSE | cytosol | 3.2.1.45 | coc:Coch_0445 | -
N-Acylsphingosine amidohydrolase | Ceramide + H2O <-> Sphingoid + Fatty acid | cytosol | 3.5.1.23 | win:WPG_1505 | -